One subsystem of Lactobacillus helveticus strain D76 (Tjmoutinho/Lactobacillus), a genome-scale metabolic model of Lactobacillus helveticus: 3 reactions and 2 genes.
The model file names no subsystems; reactions are grouped by the subsystem or pathway that their identifiers have in BiGG, VMH, KEGG or MetaCyc, so a group may be only a fragment of its pathway.

1. 4-hydroxy-5-phenyltetrahydro-1,3-oxazin-2-one:NAD+ oxidoreductase, EC 1.1.1.1
   NAD + 4-Hydroxy-5-phenyltetrahydro-1,3-oxazin-2-one <-> NADH + H+ + 5-Phenyl-1,3-oxazinane-2,4-dione  (cytosol)
   Genes: 1587__SBML_DOT*SBML_DOT__peg_._1998 or 1587__SBML_DOT*SBML_DOT__peg_._456

2. alcophosphamide:NAD+ oxidoreductase, EC 1.1.1.1
   NADH + H+ + Aldophosphamide <-> NAD + Alcophosphamide  (cytosol)
   Genes: 1587__SBML_DOT*SBML_DOT__peg_._1998 or 1587__SBML_DOT*SBML_DOT__peg_._456

3. 2-phenyl-1,3-propanediol monocarbamate:NAD+ oxidoreductase, EC 1.1.1.1
   NAD + 2-Phenyl-1,3-propanediol monocarbamate <-> NADH + H+ + 3-Carbamoyl-2-phenylpropionaldehyde  (cytosol)
   Genes: 1587__SBML_DOT*SBML_DOT__peg_._1998 or 1587__SBML_DOT*SBML_DOT__peg_._456

Subsystem: Drug metabolism - cytochrome P450